blankName (saracardoso/Metabolic_Models): Bile acid biosynthesis (part 1 of 2)
Organism: Homo sapiens
230 reactions and 97 genes.

- cholesterol + H+ + NADPH + O2 => 7alpha-hydroxycholesterol + H2O + NADP+ in the endoplasmic reticulum. MAR01581 (EC 1.14.13.17), encoded by CYP7A1. PMID 1591235, 2106520, 7288293. Closed in the default model.
- 7alpha-hydroxycholesterol + NAD+ => 7alpha-hydroxycholest-4-en-3-one + H+ + NADH in the endoplasmic reticulum. MAR01584 (EC 1.1.1.181), encoded by HSD3B7. Closed in the default model.
- 7alpha-hydroxycholest-4-en-3-one + H+ + NADPH + O2 => 7alpha,12alpha-dihydroxycholest-4-en-3-one + H2O + NADP+ in the endoplasmic reticulum. MAR01589 (EC 1.14.13.95), encoded by CYP8B1. PMID 1591235, 6806291. Closed in the default model.
- 7alpha-hydroxycholest-4-en-3-one + H+ + NADH + O2 => 7alpha,12alpha-dihydroxycholest-4-en-3-one + H2O + NAD+ in the endoplasmic reticulum. MAR01590 (EC 1.14.13.95), encoded by CYP8B1. Closed in the default model.
- 7alpha-hydroxycholesterol + NADP+ => 7alpha-hydroxycholest-4-en-3-one + H+ + NADPH in the endoplasmic reticulum. MAR01585 (EC 1.1.1.181), encoded by HSD3B7. PMID 12679481. Closed in the default model.
- 7alpha,12alpha-dihydroxycholest-4-en-3-one + H+ + NADPH => 7alpha,12alpha-dihydroxy-5beta-cholestan-3-one + NADP+ in the cytosol. MAR01595 (EC 1.3.1.3, 1.3.99.6), encoded by AKR1D1. PMID 7508385. Closed in the default model.
- 7alpha,12alpha-dihydroxy-5beta-cholestan-3-one + H+ + NADH => 5beta-cholestan-3alpha,7alpha,12alpha-triol + NAD+ in the cytosol. MAR01598 (EC 1.1.1.50), encoded by AKR1C4. PMID 1591235, 3459552. Closed in the default model.
- 5beta-cholestan-3alpha,7alpha,12alpha-triol + H+ + NADPH + O2 => 5beta-cholestane-3alpha,7alpha,12alpha,26-tetrol + H2O + NADP+ in the cytosol. MAR01604 (EC 1.14.13.15), encoded by CYP27A1. PMID 1591235, 271969, 4026854, 7077149. Closed in the default model.
- 5beta-cholestane-3alpha,7alpha,12alpha,26-tetrol + NAD+ => 3alpha,7alpha,12alpha-trihydroxy-5beta-cholestan-26-al + H+ + NADH in the cytosol. MAR01608 (EC 1.14.13.15), encoded by CYP27A1. PMID 1591235, 6338006. Closed in the default model.
- 3alpha,7alpha,12alpha-trihydroxy-5beta-cholestan-26-al + H2O + NAD+ => 3alpha,7alpha,12alpha-trihydroxy-5beta-cholestanate + 2 H+ + NADH in the cytosol. MAR01611 (EC 1.14.13.15), encoded by CYP27A1. PMID 1591235, 5723340, 5914340. Closed in the default model.
- 3alpha,7alpha,12alpha-trihydroxy-5beta-cholestanate + ATP + CoA => 25(R)THCA-CoA + AMP + PPi in the cytosol. MAR01627 (EC 6.2.1.7), encoded by SLC27A5 or SLC27A2. PMID 10479480, 10749848, 11980911.
- 3alpha,7alpha,12alpha-trihydroxy-5beta-cholestanate + 2 H+ + NADH => H2O + NAD+ + 3alpha,7alpha,12alpha-trihydroxy-5beta-cholestan-27-al in the cytosol. Aldehyde Dehydrogenase (NAD+) (EC 1.2.1.3), encoded by ALDH3A1 or ALDH9A1. PMID 1591235. Closed in the default model.
- H2O + NADP+ + 3alpha,7alpha,12alpha-trihydroxy-5beta-cholestan-27-al => 3alpha,7alpha,12alpha-trihydroxy-5beta-cholestanate + 2 H+ + NADPH in the cytosol. RE2626C, no gene assigned. PMID 9210654, 9660774. Closed in the default model.
- 3alpha,7alpha,12alpha-trihydroxy-5beta-cholestan-26-al + H+ + NADH => 5beta-cholestane-3alpha,7alpha,12alpha,27-tetraol + NAD+ in the cytosol. MAR01803 (EC 1.14.13.15), encoded by CYP27A1. PMID 9660774. Closed in the default model.
- 5beta-cholestane-3alpha,7alpha,12alpha,27-tetraol + H+ + NADPH + O2 => 5beta-cholestane-3alpha,7alpha,12alpha,27,27-pentaol + H2O + NADP+ in the cytosol. MAR01804 (EC 1.14.13.-), encoded by CYP2E1 or CYP27A1. PMID 9210654, 9660774. Closed in the default model.
- 5beta-cholestane-3alpha,7alpha,12alpha,27,27-pentaol => H2O + 3alpha,7alpha,12alpha-trihydroxy-5beta-cholestan-27-al in the cytosol. RE3252C, no gene assigned. PMID 9210654, 9660774. Closed in the default model.
- 5beta-cholestane-3alpha,7alpha,12alpha,26-tetrol + H+ + NADPH + O2 => 5beta-cholestane-3alpha,7alpha,12alpha,27,27-pentaol + H2O + NADP+ in the cytosol. RE3251C, no gene assigned. PMID 9210654, 9660774. Closed in the default model.
- 7alpha,12alpha-dihydroxy-5beta-cholestan-3-one + H+ + NADPH => 5beta-cholestan-3alpha,7alpha,12alpha-triol + NADP+ in the cytosol. MAR01599 (EC 1.1.1.50, 1.1.1.213), encoded by AKR1C2 or AKR1C1 or AKR1C3 or AKR1C4. PMID 1591235, 3459552. Closed in the default model.
- 5beta-cholestan-3alpha,7alpha,12alpha-triol + H+ + NADPH + O2 => 5beta-cholestane-3alpha,7alpha,12alpha,26-tetrol + H2O + NADP+ in the mitochondria. MAR01605 (EC 1.14.13.15), encoded by CYP27A1. PMID 1708392, 2019602, 9660774. Closed in the default model.
- 5beta-cholestane-3alpha,7alpha,12alpha,26-tetrol + NAD+ => 3alpha,7alpha,12alpha-trihydroxy-5beta-cholestan-26-al + H+ + NADH in the mitochondria. MAR01609 (EC 1.14.13.15), encoded by CYP27A1. Closed in the default model.
- 3alpha,7alpha,12alpha-trihydroxy-5beta-cholestan-26-al + NADH + O2 => 3alpha,7alpha,12alpha-trihydroxy-5beta-cholestanate + H2O + NAD+ in the mitochondria. MAR01613 (EC 1.14.13.15), encoded by CYP27A1. Closed in the default model.
- 3alpha,7alpha,12alpha-trihydroxy-5beta-cholestan-27-al + H2O + NADP+ <=> 3alpha,7alpha,12alpha-trihydroxy-5beta-cholestanate + 2 H+ + NADPH in the mitochondria. RE2626M, encoded by CYP27A1. PMID 9210654, 9660774.
- 3alpha,7alpha,12alpha-trihydroxy-5beta-cholestanate + 2 H+ + NADH => 3alpha,7alpha,12alpha-trihydroxy-5beta-cholestan-27-al + H2O + NAD+ in the mitochondria. Aldehyde Dehydrogenase (NAD+) (EC 1.2.1.3), encoded by ALDH2 or ALDH1B1 or ALDH7A1. PMID 1591235. Closed in the default model.
- 3alpha,7alpha,12alpha-trihydroxy-5beta-cholestan-27-al + H+ + NADH <=> 5beta-cholestane-3alpha,7alpha,12alpha,27-tetraol + NAD+ in the mitochondria. MAR01806 (EC 1.14.13.15), encoded by CYP27A1. PMID 9660774.
- 5beta-cholestan-3alpha,7alpha,12alpha-triol + H+ + NADPH + O2 <=> 5beta-cholestane-3alpha,7alpha,12alpha,27-tetraol + H2O + NADP+ in the mitochondria. MAR01802 (EC 1.14.13.-), encoded by CYP2E1 or CYP27A1. PMID 9660774, 9660774, 9210654.
- 5beta-cholestane-3alpha,7alpha,12alpha,27-tetraol + H+ + NADPH + O2 => 5beta-cholestane-3alpha,7alpha,12alpha,27,27-pentaol + H2O + NADP+ in the mitochondria. MAR01805 (EC 1.14.13.-), encoded by CYP2E1 or CYP27A1. PMID 9210654, 9660774. Closed in the default model.
- 3alpha,7alpha,12alpha-trihydroxy-5beta-cholestan-27-al + H2O => 5beta-cholestane-3alpha,7alpha,12alpha,27,27-pentaol in the mitochondria. MAR01807 (EC 1.14.13.15), encoded by CYP27A1. PMID 9210654, 9660774. Closed in the default model.
- 3alpha,7alpha,12alpha-trihydroxy-5beta-cholestan-26-al + NADPH + O2 => 3alpha,7alpha,12alpha-trihydroxy-5beta-cholestanate + H2O + NADP+ in the mitochondria. MAR01614 (EC 1.14.13.15), encoded by CYP27A1. PMID 1708392, 9660774. Closed in the default model.
- 5beta-cholestane-3alpha,7alpha,12alpha,26-tetrol + NADP+ => 3alpha,7alpha,12alpha-trihydroxy-5beta-cholestan-26-al + H+ + NADPH in the mitochondria. MAR01610 (EC 1.14.13.15), encoded by CYP27A1. PMID 1708392, 9660774. Closed in the default model.
- 5beta-cholestane-3alpha,7alpha,12alpha,26-tetrol + NAD+ => 3alpha,7alpha,12alpha-trihydroxy-5beta-cholestan-27-al + H+ + NADH in the mitochondria. RE2625M (EC 1.14.13.67), encoded by CYP27A1. PMID 9660774. Closed in the default model.
- 5beta-cholestane-3alpha,7alpha,12alpha,26-tetrol + H+ + NADPH + O2 => 5beta-cholestane-3alpha,7alpha,12alpha,27,27-pentaol + H2O + NADP+ in the mitochondria. RE3251M, encoded by CYP27A1. PMID 9210654, 9660774. Closed in the default model.
- 3alpha,7alpha,12alpha-trihydroxy-5beta-cholestanate + ATP + CoA => 25(R)THCA-CoA + AMP + PPi in the endoplasmic reticulum. MAR01624 (EC 6.2.1.7), encoded by SLC27A5 or SLC27A2. PMID 10198260, 3183523, 8301225. Closed in the default model.
- 3alpha,7alpha,12alpha-trihydroxy-5beta-cholestanate + ATP + CoA => 25(R)THCA-CoA + AMP + PPi in the peroxisome. MAR01625 (EC 6.2.1.7), encoded by SLC27A5 or SLC27A2. Closed in the default model.
- 25(R)THCA-CoA => 25(S)THCA-CoA in the peroxisome. MAR01632 (EC 5.1.99.4), encoded by AMACR. PMID 11864182, 11060344, 10709654, 11060344, 11060344.
- 25(S)THCA-CoA + FADH2 + O2 => 3alpha,7alpha,12alpha-trihydroxy-5beta-cholest-24-enoyl-CoA + FAD + 2 H2O in the peroxisome. MAR01638 (EC 1.3.3.6, 1.17.99.-), encoded by ACOX3 or ACOX1. Closed in the default model.
- 3alpha,7alpha,12alpha-trihydroxy-5beta-cholest-24-enoyl-CoA + H2O => (24R,25R)3alpha,7alpha,12alpha,24-tetrahydroxy-5beta-cholestanoyl-CoA in the peroxisome. MAR01642 (EC 4.2.1.107), encoded by ACAA1 and EHHADH and HSD17B4. PMID 8902629. Closed in the default model.
- (24R,25R)3alpha,7alpha,12alpha,24-tetrahydroxy-5beta-cholestanoyl-CoA + NAD+ => 3alpha,7alpha,12alpha-trihydroxy-5beta-24-oxocholestanoyl-CoA + H+ + NADH in the peroxisome. MAR01646 (EC 1.1.1.35, 1.1.1.211), encoded by ACAA1 and EHHADH and HSD17B4. PMID 11330072. Closed in the default model.
- 3alpha,7alpha,12alpha-trihydroxy-5beta-24-oxocholestanoyl-CoA + CoA => choloyl-CoA + propanoyl-CoA in the peroxisome. MAR01652 (EC 2.3.1.176, 2.3.1.16), encoded by ACAA1 or SCP2 or MYO5B. PMID 1121274, 11356164, 6378901.
- choloyl-CoA + H2O => cholate + CoA + H+ in the peroxisome. MAR01663 (EC 3.1.2.27), encoded by ACOT8. PMID 11454857, 10944470, 10817395, 11673457. Closed in the default model.
- choloyl-CoA + taurine => CoA + taurocholate in the peroxisome. MAR01667 (EC 2.3.1.65), encoded by BAAT. PMID 10884298, 12239217, 12543708, 15026425, 3741411, 6884990.
- choloyl-CoA + glycine => CoA + glycocholate in the peroxisome. Bile Acid Coenzyme A: Amino Acid N-Acyltransferase (EC 2.3.1.65), encoded by BAAT. Closed in the default model.
- 3alpha,7alpha,12alpha-trihydroxy-5beta-cholest-24-enoyl-CoA + H+ + NADPH + O2 => 3alpha,7alpha,12alpha-trihydroxy-5beta-24-oxocholestanoyl-CoA + H2O + NADP+ in the peroxisome. Hydroxysteroid (17-Beta) Dehydrogenase 4 (EC 3.10.1.1), encoded by HSD17B4.
- 25(S)THCA-CoA + O2 => 3alpha,7alpha,12alpha-trihydroxy-5beta-cholest-24-enoyl-CoA + H2O2 in the peroxisome. MAR01639 (EC 1.3.3.6, 1.17.99.-), encoded by ACOX3 or ACOX1. PMID 11356170, 8943006.
- 25(R)THCA-CoA => 25(S)THCA-CoA in the mitochondria. MAR01635 (EC 5.1.99.4), encoded by AMACR. PMID 11864182, 11060344, 10709654, 11060344, 11060344.
- 25(S)THCA-CoA + O2 => 3alpha,7alpha,12alpha-trihydroxy-5beta-cholest-24-enoyl-CoA + H2O2 in the mitochondria. MAR01637 (EC 1.3.3.6, 1.17.99.-), encoded by ACOX3 or ACOX1. PMID 10709654.
- 3alpha,7alpha,12alpha-trihydroxy-5beta-24-oxocholestanoyl-CoA + CoA => choloyl-CoA + propanoyl-CoA in the mitochondria. MAR01653 (EC 2.3.1.176, 2.3.1.16), encoded by ACAA1 or SCP2 or MYO5B. PMID 1121274, 11356164, 6378901.
- choloyl-CoA + H2O => cholate + CoA + H+ in the mitochondria. MAR01662 (EC 3.1.2.27), encoded by ACOT8. PMID 11454857, 10944470, 10817395, 11673457.
- H2O + propanoyl-CoA => CoA + H+ + propanoate in the mitochondria. MAR03799 (EC 3.1.2.2), encoded by ACOT7 or ACOT2 or BAAT or ACOT4 or ACOT1 or ACOT6. PMID 11013297, 11013297. Closed in the default model.
- ATP [cytosol] + choloyl-CoA [cytosol] + H2O [cytosol] => ADP [cytosol] + choloyl-CoA [peroxisome] + H+ [cytosol] + Pi [cytosol]. MAR01659, encoded by IDH3G or PDZD4 or ABCD1 or SLC6A8 or PNCK or DUSP9 or SSR4 or SRPK3 or BCAP31 or PLXNB3 or L1CAM. PMID 18619829. Closed in the default model.
- choloyl-CoA + H2O => cholate + CoA + H+ in the cytosol. MAR01660 (EC 3.1.2.27), encoded by ACOT8. PMID 10884298. Closed in the default model.
- cholate + H2O + NADP+ => 3alpha,12alpha-dihydroxy-5beta-cholanate + H+ + NADPH + O2 in the cytosol. MAR01830 (EC 1.14.13.17), encoded by CYP7A1. PMID 12393855, 11344576. Closed in the default model.
- 3alpha,12alpha-dihydroxy-5beta-cholanate + ATP + CoA <=> AMP + deoxycholoyl-CoA + PPi in the cytosol. MAR01832 (EC 6.2.1.7), encoded by SLC27A5 or SLC27A2. PMID 6639941.
- CoA + H+ + taurodeoxycholate <=> deoxycholoyl-CoA + taurine in the cytosol. MAR01835 (EC 2.3.1.65), encoded by BAAT. PMID 11980911, 11980911, 10884298.
- deoxycholoyl-CoA + glycine => CoA + glycodeoxycholate in the cytosol. MAR10069, no gene assigned. Closed in the default model.
- glycodeoxycholate + PAPS => H+ + PAP + Glycodeoxycholic acid 3-sulfate in the cytosol. Glycodeoxycholic acid sulfotransferase (EC 2.8.2.14), encoded by SULT2A1. PMID 16949895, 19131563, 25210150. Closed in the default model.
- PAPS + taurolithocholate <=> H+ + PAP + sulfotaurolithocholate in the cytosol. MAR01843 (EC 2.8.2.14), encoded by SULT2A1.
- choloyl-CoA + taurine => CoA + taurocholate in the cytosol. MAR01668 (EC 2.3.1.65), encoded by BAAT. PMID 10884298, 12239217, 12543708, 15026425, 3741411, 6884990. Closed in the default model.
- PAPS + taurocholate => H+ + PAP + Taurocholic acid 3-sulfate in the cytosol. Taurocholic acid sulfotransferase (EC 2.8.2.14), encoded by SULT2A1. PMID 16949895, 19131563, 25210150. Closed in the default model.
- chenodeoxycholoyl-CoA + taurine => CoA + taurochenodeoxycholate in the cytosol. MAR01723 (EC 2.3.1.65), encoded by BAAT. PMID 12810727, 6884990. Closed in the default model.
- NADPH + O2 + taurochenodeoxycholate => H2O + NADP+ + Taurohyocholic acid; N-(3alpha,6alpha,7alpha-Trihydroxy-5beta-cholan-24-oyl)taurine in the cytosol. Taurochenodeoxycholic acid 6alpha-hydroxylase (EC 1.14.13.97), encoded by CYP3A4. PMID 10216279, 17263554. Closed in the default model.
- PAPS + taurochenodeoxycholate => H+ + PAP + Taurochenodeoxycholic acid 3-sulfate in the cytosol. Taurochenodeoxycholic acid sulfotransferase (EC 2.8.2.14), encoded by SULT2A1. PMID 16949895, 19131563, 25210150. Closed in the default model.
- AMP + H+ + PPi + taurolithocholate <=> ATP + lithocholate + taurine in the cytosol. MAR01841 (EC 6.2.1.-, 2.3.1.65), encoded by BAAT. PMID 11980911, 11980911.
- 2 H+ + lithocholate + NADPH + O2 => H2O + hyodeoxycholate + NADP+ in the cytosol. MAR01838 (EC 1.14.13.97), encoded by CYP3A4. Closed in the default model.
- hyodeoxycholate + UDP-glucuronate => H+ + UDP + Hyodeoxycholic acid-24glucuronide, HDCA-24G in the cytosol. UDP-Glucuronosyltransferase (UGT) cytosolic (hyodeoxycholic acid) (EC 2.4.1.17), encoded by UGT2A3 or UGT2A1 or UGT1A3. PMID 10529008, 8244999, 21995321, 23756265. Closed in the default model.
- hyodeoxycholate + UDP-glucuronate => H+ + UDP + Hyodeoxycholic acid-6glucuronide, HDCA-6G in the cytosol. UDP-Glucuronosyltransferase (UGT) cytosolic (hyodeoxycholic acid) (EC 2.4.1.17), encoded by UGT2A3 or UGT2B4 or UGT2B7 or UGT2A1. PMID 10529008, 8244999, 23756265. Closed in the default model.
- ATP + CoA + hyodeoxycholate => AMP + H+ + PPi + hyodeoxycholoyl-CoA in the cytosol. MAR10121 (EC 6.2.1.7), no gene assigned. Closed in the default model.
- H2O + hyodeoxycholoyl-CoA => CoA + hyodeoxycholate in the cytosol. MAR10122, no gene assigned. Closed in the default model.
- taurine + hyodeoxycholoyl-CoA => CoA + H+ + tauro-hyodeoxycholic acid in the cytosol. MAR10123, no gene assigned. Closed in the default model.
- glycine + hyodeoxycholoyl-CoA => CoA + H+ + glycohyodeoxycholic acid in the cytosol. MAR10124, no gene assigned. Closed in the default model.
- H+ + lithocholate + NADPH + O2 => 3alpha,12alpha-dihydroxy-5beta-cholanate + H2O + NADP+ in the cytosol. MAR01839 (EC 1.14.13.95), encoded by CYP8B1. PMID 11980911.
- 3alpha,12alpha-dihydroxy-5beta-cholanate + glycine + H+ => glycodeoxycholate + H2O in the cytosol. MAR01834 (EC 3.5.1.24), no gene assigned. Closed in the default model.
- 3alpha,12alpha-dihydroxy-5beta-cholanate + H+ + NADPH + O2 => 2 H2O + NADP+ + 3-dehydro-Deoxycholate in the cytosol. 3-dehydro-deoxycholic acid formation (EC 1.14.13.97), encoded by CYP3A4. PMID 15708356, 17263554. Closed in the default model.
- 3alpha,12alpha-dihydroxy-5beta-cholanate + UDP-glucuronate => UDP + Deoxycholic acid-24glucuronide, CDA-24G in the cytosol. UDP-Glucuronosyltransferase (UGT) cytosolic (deoxycholic acid) (EC 2.4.1.17), encoded by UGT2B7 or UGT2A1. PMID 23756265, 21995321. Closed in the default model.
- 3alpha,12alpha-dihydroxy-5beta-cholanate + UDP-glucuronate => UDP + Deoxycholic acid-3glucuronide, CDA-3G in the cytosol. UDP-Glucuronosyltransferase (UGT) cytosolic (deoxycholic acid) (EC 2.4.1.17), encoded by UGT2B7 or UGT2A1. PMID 23756265, 21995321. Closed in the default model.
- 3alpha,12alpha-dihydroxy-5beta-cholanate + PAPS => H+ + PAP + Deoxycholic acid 3-sulfate in the cytosol. Deoxycholic acid sulfotransferase (EC 2.8.2.14), encoded by SULT2A1. PMID 16949895, 19131563, 25210150. Closed in the default model.
- AMP + glycolithocholate + H+ + PPi <=> ATP + glycine + lithocholate in the cytosol. MAR01844 (EC 6.2.1.-, 2.3.1.65), encoded by BAAT. PMID 11980911, 11980911.
- choloyl-CoA + glycine => CoA + glycocholate in the cytosol. MAR01670 (EC 2.3.1.65), encoded by BAAT. PMID 10884298, 12239217, 12543708, 15026425, 3741411, 6884990.
- glycocholate + PAPS => H+ + PAP + Glycocholic acid 3-sulfate in the cytosol. Glycocholic acid sulfotransferase (EC 2.8.2.14), encoded by SULT2A1. PMID 16949895, 19131563, 25210150. Closed in the default model.
- chenodeoxycholoyl-CoA + glycine => CoA + glycochenodeoxycholate in the cytosol. MAR01722 (EC 2.3.1.65), encoded by BAAT. PMID 12810727, 6884990. Closed in the default model.
- glycochenodeoxycholate + PAPS => H+ + PAP + Glycochenodeoxycholic acid 3-sulfate in the cytosol. Glycochenodeoxycholic acid sulfotransferase (EC 2.8.2.14), encoded by SULT2A1. PMID 16949895, 19131563, 25210150. Closed in the default model.
- glycine + Ursodeoxycholyl Coenzyme A => CoA + glycoursodeoxycholate in the cytosol. Formation of Glycoursodeoxycholate, encoded by BAAT. PMID 11344576, 6631218. Closed in the default model.
- ATP [cytosol] + glycoursodeoxycholate [cytosol] + H2O [cytosol] => ADP [cytosol] + glycoursodeoxycholate [extracellular] + H+ [cytosol] + Pi [cytosol]. Transport of Bile Acid, Glycoursodeoxycholate, Active Transport, encoded by ABCB11 or ABCC3 or ABCC11. PMID 19498215. Closed in the default model.
- glycoursodeoxycholate + PAPS => H+ + PAP + Glycoursodeoxycholic acid 3-sulfate in the cytosol. Glycoursodeoxycholic acid sulfotransferase (EC 2.8.2.14), encoded by SULT2A1. PMID 16949895, 19131563, 25210150. Closed in the default model.
- glycine + hyocholoyl-CoA => CoA + H+ + glycohyocholic acid in the cytosol. MAR10108, no gene assigned. PMID 12810727, 6884990. Closed in the default model.
- glycine + dehydrocholoyl-CoA => CoA + H+ + glycodehydrocholic acid in the cytosol. MAR10114, no gene assigned. PMID 12810727, 6884990. Closed in the default model.
- glycine + ursodeoxycholoyl-CoA => CoA + glycoursodeoxycholate in the cytosol. MAR10131, no gene assigned.
- H+ + lithocholate + NADPH + O2 => 2 H2O + NADP+ + 3-dehydro-Lithocholate in the cytosol. 3-dehydro-lithocholic acid formation (EC 1.14.13.97), encoded by CYP3A4. PMID 15708356, 17263554. Closed in the default model.
- lithocholate + UDP-glucuronate => UDP + Lithocholic acid-24glucuronide, CDCA-24G in the cytosol. UDP-Glucuronosyltransferase (UGT) cytosolic (lithocholic acid) (EC 2.4.1.17), encoded by UGT2A3 or UGT2B7 or UGT2A1 or UGT1A3. PMID 17058234, 23756265, 25210150. Closed in the default model.
- lithocholate + UDP-glucuronate => UDP + Lithocholic acid-3glucuronide, CDCA-3G in the cytosol. UDP-Glucuronosyltransferase (UGT) cytosolic (lithocholic acid) (EC 2.4.1.17), encoded by UGT2A3 or UGT2B7 or UGT2A1. PMID 17058234, 23756265, 25210150, 16749861, 10529008, 21995321. Closed in the default model.
- lithocholate + PAPS => H+ + PAP + Lithocholic acid 3-sulfate in the cytosol. Lithocholic acid sulfotransferase (EC 2.8.2.14), encoded by SULT2A1. PMID 16949895, 19131563, 25210150. Closed in the default model.
- taurine + Ursodeoxycholyl Coenzyme A => CoA + tauroursodeoxycholate in the cytosol. Formation of Tauroursodeoxycholate, encoded by BAAT. PMID 11344576, 6631218. Closed in the default model.
- ATP [cytosol] + H2O [cytosol] + tauroursodeoxycholate [cytosol] => ADP [cytosol] + H+ [cytosol] + Pi [cytosol] + tauroursodeoxycholate [extracellular]. Transport of Bile Acid, Tauroursodeoxycholate, Active Transport, encoded by ABCB11 or ABCC3 or ABCC11. PMID 19498215.
- PAPS + tauroursodeoxycholate => H+ + PAP + Tauroursodeoxycholic acid 3-sulfate in the cytosol. Tauroursodeoxycholic acid sulfotransferase (EC 2.8.2.14), encoded by SULT2A1. PMID 16949895, 19131563, 25210150. Closed in the default model.
- taurine + omega-muricholoyl-CoA => CoA + H+ + tauro-omega-muricholic acid in the cytosol. MAR10099, no gene assigned. PMID 12810727, 6884990. Closed in the default model.
- taurine + hyocholoyl-CoA => CoA + H+ + taurohyocholic acid in the cytosol. MAR10107, no gene assigned. PMID 12810727, 6884990. Closed in the default model.
- taurine + dehydrocholoyl-CoA => CoA + H+ + taurodehydrocholic acid in the cytosol. MAR10113, no gene assigned. PMID 12810727, 6884990. Closed in the default model.
- taurine + ursodeoxycholoyl-CoA => CoA + tauroursodeoxycholate in the cytosol. MAR10130, no gene assigned.
- cholate + H+ + NADPH + O2 => 2 H2O + NADP+ + 3-Dehydrocholic acid; 3oxo-7alpha,12alpha-Dihydroxy-5beta-cholan-24-oic acid in the cytosol. 3-dehydrocholic acid formation (EC 1.14.13.97), encoded by CYP3A4. PMID 15708356, 17263554. Closed in the default model.
- cholate + UDP-glucuronate => UDP + Cholic acid-24glucuronide, CA-24G in the cytosol. UDP-Glucuronosyltransferase (UGT) cytosolic (cholic acid) (EC 2.4.1.17), encoded by UGT2A1. PMID 10529008, 8244999, 21995321, 23756265. Closed in the default model.
- cholate + PAPS => H+ + PAP + Cholic acid 3-sulfate in the cytosol. Cholic acid sulfotransferase (EC 2.8.2.14), encoded by SULT2A1. PMID 16949895, 19131563, 25210150. Closed in the default model.
- 7alpha-hydroxycholest-4-en-3-one + H+ + NADPH => 7alpha-hydroxy-5beta-cholestan-3-one + NADP+ in the cytosol. MAR01673 (EC 1.3.1.3, 1.3.99.6), encoded by AKR1D1. PMID 7508385. Closed in the default model.
- 7alpha-hydroxy-5beta-cholestan-3-one + H+ + NADPH => 5beta-cholestane-3alpha,7alpha-diol + NADP+ in the cytosol. MAR01676 (EC 1.1.1.213, 1.1.1.50), encoded by AKR1C2 or AKR1C1 or AKR1C3 or AKR1C4. PMID 1554355, 1591235, 3459552. Closed in the default model.
- 5beta-cholestane-3alpha,7alpha-diol + H+ + NADPH + O2 => 5beta-cholestane-3alpha,7alpha,26-triol + H2O + NADP+ in the cytosol. MAR01681 (EC 1.14.13.15), encoded by CYP27A1. PMID 1708392, 2019602, 9660774. Closed in the default model.
- 5beta-cholestane-3alpha,7alpha-diol + H+ + NADPH + O2 => H2O + NADP+ + 5beta-cholestane-3alpha,7alpha,27-triol in the cytosol. RE1826C (EC 1.1.1.1), no gene assigned. PMID 11454857. Closed in the default model.
- NAD+ + 5beta-cholestane-3alpha,7alpha,27-triol => 3alpha,7alpha-dihydroxy-5beta-cholestan-26-al + H+ + NADH in the cytosol. RE1804C (EC 1.5.3.11), no gene assigned. PMID 9660774. Closed in the default model.
- 3alpha,7alpha-dihydroxy-5beta-cholestan-26-al + H+ + NADH => 5beta-cholestane-3alpha,7alpha,26-triol + NAD+ in the cytosol. MAR01684 (EC 1.1.1.1), encoded by ADHFE1 or ADH6 or ADH1A or ADH7 or ADH1B or ADH5 or ADH4 or ADH1C. PMID 5487878, 6338006, 6379302. Closed in the default model.
- 3alpha,7alpha-dihydroxy-5beta-cholestan-26-al + H2O + NAD+ => 3alpha,7alpha-dihydroxy-5beta-cholestanate + 2 H+ + NADH in the cytosol. MAR01692 (EC 1.2.1.3), encoded by ALDH3A2 or ALDH2 or ALDH1B1 or ALDH9A1 or ALDH7A1. PMID 11182138, 8155713, 9538213. Closed in the default model.
- 3alpha,7alpha-dihydroxy-5beta-cholestanate + ATP + CoA => 25(R)DHCA-CoA + AMP + PPi in the cytosol. MAR01697 (EC 6.2.1.28, 6.2.1.7), encoded by SLC27A5 or SLC27A2. PMID 10479480, 10749848, 11980911.
- 25(R)DHCA-CoA + CoA + O2 => chenodeoxycholoyl-CoA + H2O + propanoyl-CoA in the cytosol. Propionyl Coenzyme A C2-Trimethyltridecanoyltransferase (EC 2.3.1.154), no gene assigned. PMID 10706581. Closed in the default model.
- chenodeoxycholoyl-CoA + H2O => chenodiol + CoA + H+ in the cytosol. MAR01718 (EC 3.1.2.2), encoded by ACOT7 or ACOT2 or BAAT or ACOT4 or ACOT1 or ACOT6. PMID 11673457, 11454857, 10944470, 10817395. Closed in the default model.
- chenodiol + PAPS => H+ + PAP + sulfochenodeoxycholate in the cytosol. MAR01729 (EC 2.8.2.14), encoded by SULT2A1.
- H2O + sulfochenodeoxycholate => chenodiol + H+ + sulfate in the cytosol. MAR01730 (EC 3.1.6.2), encoded by STS. PMID 1606923, 10049998. Closed in the default model.
- AMP + chenodeoxycholoyl-CoA + PPi => ATP + chenodiol + CoA in the cytosol. MAR01726 (EC 6.2.1.7), encoded by SLC27A5 or SLC27A2. PMID 10749848, 10884298, 15026425, 438652, 6173037. Closed in the default model.
- 3alpha,7alpha-dihydroxy-5beta-cholestan-26-al + H2O + NADP+ => 3alpha,7alpha-dihydroxy-5beta-cholestanate + 2 H+ + NADPH in the cytosol. RE1807C (EC 5.3.3.8), no gene assigned. PMID 9660774. Closed in the default model.
- 7alpha-hydroxy-5beta-cholestan-3-one + H+ + NADH => 5beta-cholestane-3alpha,7alpha-diol + NAD+ in the cytosol. MAR01678 (EC 1.1.1.50), encoded by AKR1C4. PMID 1554355, 1591235, 3459552. Closed in the default model.
- 5beta-cholestane-3alpha,7alpha-diol + H+ + NADPH + O2 => 5beta-cholestane-3alpha,7alpha,26-triol + H2O + NADP+ in the mitochondria. MAR01682 (EC 1.14.13.15), encoded by CYP27A1. PMID 1708392, 2019602, 9660774. Closed in the default model.